A KEGG organism pathway
Organism: Prochlorococcus marinus MIT 9301 (Prokaryotes > Bacteria > Cyanobacteriota > Prochlorococcus)
Projected from a reference pathway through KEGG orthologs, so not all of it need apply to this organism.

## Reactions
- L-Selenocysteine => L-Alanine + Hydrogen selenide. L-Selenocysteine + Reduced acceptor <=> Hydrogen selenide + L-Alanine + Acceptor (R03599, EC 4.4.1.16). Catalysed by cysteine desulfurase / selenocysteine lyase: P9301_00811.
- Hydrogen selenide => Selenophosphoric acid. ATP + Hydrogen selenide + H2O <=> AMP + Selenophosphoric acid + Orthophosphate (R03595, EC 2.7.9.3). Catalysed by selenide, water dikinase: P9301_03261.
- Selenate => Adenylyl selenate. ATP + Selenate <=> Diphosphate + Adenylyl selenate (R04929, EC 2.7.7.4). Catalysed by sulfate adenylyltransferase: met3 (P9301_02491).
- L-Selenocysteine => L-Selenocystathionine. O-Phosphorylhomoserine + L-Selenocysteine <=> L-Selenocystathionine + Orthophosphate (R04944, EC 2.5.1.48). Catalysed by cystathionine gamma-synthase: P9301_04271.
- Selenohomocysteine => L-Selenomethionine. Selenohomocysteine + 5-Methyltetrahydropteroyltri-L-glutamate <=> L-Selenomethionine + Tetrahydropteroyltri-L-glutamate (R09365, EC 2.1.1.13). Catalysed by 5-methyltetrahydrofolate--homocysteine methyltransferase: metH (P9301_09821).
- L-Selenomethionine => Selenomethionyl-tRNA(Met). ATP + L-Selenomethionine + tRNA(Met) <=> AMP + Diphosphate + Selenomethionyl-tRNA(Met) (R04773, EC 6.1.1.10). Catalysed by methionyl-tRNA synthetase: metG (P9301_09931).
- L-Selenocysteine => L-Selenocystathionine. O-Succinyl-L-homoserine + L-Selenocysteine <=> L-Selenocystathionine + Succinate (R04946, EC 2.5.1.48). Catalysed by cystathionine gamma-synthase: P9301_04271.
- Selenite => Hydrogen selenide. Hydrogen selenide + 3 NADP+ + 3 H2O <=> Selenite + 3 NADPH + 5 H+ (R03596, EC 1.8.1.9). Catalysed by thioredoxin reductase (NADPH): P9301_02311, P9301_13401.
- Methylselenic acid => Methaneselenol. 2 NADPH + 2 H+ + Methylselenic acid <=> 2 NADP+ + 2 H2O + Methaneselenol (R09372, EC 1.8.1.9). Catalysed by thioredoxin reductase (NADPH): P9301_02311, P9301_13401.

This pathway is Selenocompound metabolism - Prochlorococcus marinus MIT 9301.
KEGG pathway pmg00450
Class: Metabolism > Metabolism of other amino acids
